iJO1366_heterologous (escher/escher.github.io): tRNA charging
Organism: an organism or community that the file does not name
22 reactions.
The model file names no subsystems; reactions are grouped by the subsystem or pathway that their identifiers have in BiGG, VMH, KEGG or MetaCyc, so a group may be only a fragment of its pathway.

1. Alanyl-tRNA synthetase, EC 6.1.1.7
   TRNA(Ala) + ATP + L-Alanine => Diphosphate + AMP + L-Alanyl-tRNA(Ala)  (cytosol)

2. Arginyl-tRNA synthetase, EC 6.1.1.19
   ATP + TRNA(Arg) + L-Arginine => Diphosphate + L-Arginyl-tRNA(Arg) + AMP  (cytosol)

3. Asparaginyl-tRNA synthetase, EC 6.1.1.22
   TRNA Asn + ATP + L-Asparagine => Diphosphate + AMP + L-Asparaginyl-tRNA(Asn)  (cytosol)

4. Aspartyl-tRNA synthetase, EC 6.1.1.12, 6.1.1.23
   ATP + L-Aspartate + TRNA(Asp) => L-Aspartyl-tRNA(Asp) + Diphosphate + AMP  (cytosol)

5. Cysteinyl-tRNA synthetase, EC 6.1.1.15, 6.1.1.16
   ATP + L-Cysteine + TRNA(Cys) => L-Cysteinyl-tRNA(Cys) + Diphosphate + AMP  (cytosol)

6. Glutaminyl-tRNA synthetase, EC 6.1.1.18
   ATP + TRNA(Gln) + L-Glutamine => L-Glutaminyl-tRNA(Gln) + Diphosphate + AMP  (cytosol)

7. Glycyl-tRNA synthetase, EC 6.1.1.14
   ATP + TRNA(Gly) + Glycine => Glycyl-tRNA(Gly) + Diphosphate + AMP  (cytosol)

8. Histidyl-tRNA synthetase, EC 6.1.1.21
   ATP + L-Histidine + TRNA(His) => L-Histidyl-tRNA(His) + Diphosphate + AMP  (cytosol)

9. Isoleucyl-tRNA synthetase, EC 6.1.1.5
   TRNA(Ile) + ATP + L-Isoleucine => L-Isoleucyl-tRNA(Ile) + Diphosphate + AMP  (cytosol)

10. Leucyl-tRNA synthetase, EC 6.1.1.4
   L-Leucine + ATP + TRNA(Leu) => L-Leucyl-tRNA(Leu) + Diphosphate + AMP  (cytosol)

11. Lysyl-tRNA synthetase, EC 6.1.1.6
   TRNA(Lys) + L-Lysine + ATP => Diphosphate + AMP + L-Lysine-tRNA (Lys)  (cytosol)

12. Methionyl-tRNA synthetase, EC 6.1.1.10
   ATP + L-Methionine + TRNA(Met) => L-Methionyl-tRNA (Met) + Diphosphate + AMP  (cytosol)

13. Methionyl-tRNA formyltransferase, EC 2.1.2.9
   L-Methionyl-tRNA (Met) + 10-Formyltetrahydrofolate => 5,6,7,8-Tetrahydrofolate + H+ + N-Formylmethionyl-tRNA  (cytosol)

14. Phenylalanyl-tRNA synthetase, EC 6.1.1.20
   TRNA(Phe) + ATP + L-Phenylalanine => Diphosphate + AMP + L-Phenylalanyl-tRNA(Phe)  (cytosol)

15. Prolyl-tRNA synthetase, EC 6.1.1.15
   ATP + TRNA(Pro) + L-Proline => Diphosphate + L-Prolyl-tRNA(Pro) + AMP  (cytosol)

16. Seryl-tRNA synthetase, EC 6.1.1.11
   ATP + L-Serine + TRNA(Ser) => Diphosphate + L-Seryl-tRNA(Ser) + AMP  (cytosol)

17. Seryl-tRNA synthetase (selenocystein), EC 6.1.1.11
   TRNA(SeCys) + ATP + L-Serine => sertrna_sec + Diphosphate + AMP  (cytosol)

18. Selenocysteine synthase, EC 2.9.1.1
   sertrna_sec + Selenophosphate => L-Selenocysteinyl-tRNA(Sec) + Phosphate + H+  (cytosol)

19. Threonyl-tRNA synthetase, EC 6.1.1.3
   ATP + L-Threonine + TRNA(Thr) => L-Threonyl-tRNA(Thr) + Diphosphate + AMP  (cytosol)

20. Tryptophanyl-tRNA synthetase, EC 6.1.1.2
   ATP + TRNA(Trp) + L-Tryptophan => Diphosphate + AMP + L-Tryptophanyl-tRNA(Trp)  (cytosol)

21. Tyrosyl-tRNA synthetase, EC 6.1.1.1
   ATP + TRNA(Tyr) + L-Tyrosine => Diphosphate + L-Tyrosyl-tRNA(Tyr) + AMP  (cytosol)

22. Valyl-tRNA synthetase, EC 6.1.1.9
   ATP + TRNA(Val) + L-Valine => L-Valyl-tRNA(Val) + Diphosphate + AMP  (cytosol)